Pathway: Degradation of aromatic compounds - Pasteurella multocida subsp. multocida Pm70
KEGG pathway pmu01220
Organism: Pasteurella multocida subsp. multocida Pm70 (Prokaryotes > Bacteria > other Gammaproteobacteria > Pasteurella)
Projected from a reference pathway through KEGG orthologs, so not all of it need apply to this organism.
Class: Pathway map

Homoprotocatechuate degradation, homoprotocatechuate => 2-oxohept-3-enedioate (module M00533, complete in this genome)
1. 3,4-Dihydroxyphenylacetate => 2-Hydroxy-5-carboxymethylmuconate semialdehyde. 3,4-Dihydroxyphenylacetate + Oxygen <=> 2-Hydroxy-5-carboxymethylmuconate semialdehyde (R03303, EC 1.13.11.15). Catalysed by 3,4-dihydroxyphenylacetate 2,3-dioxygenase: hpaD (PM1531).
2. 2-Hydroxy-5-carboxymethylmuconate semialdehyde => 5-Carboxymethyl-2-hydroxymuconate. 2-Hydroxy-5-carboxymethylmuconate semialdehyde + NAD+ + H2O <=> 5-Carboxymethyl-2-hydroxymuconate + NADH + H+ (R04418, EC 1.2.1.60). Catalysed by 5-carboxymethyl-2-hydroxymuconic-semialdehyde dehydrogenase: hpaE (PM1530).
3. 5-Carboxymethyl-2-hydroxymuconate <=> 5-Carboxy-2-oxohept-3-enedioate (R04379, EC 5.3.3.10). Catalysed by 5-carboxymethyl-2-hydroxymuconate isomerase: hpaF (PM1532).
4. 5-Carboxy-2-oxohept-3-enedioate => 2-Hydroxyhepta-2,4-dienedioate. 5-Carboxy-2-oxohept-3-enedioate <=> 2-Hydroxyhepta-2,4-dienedioate + CO2 (R04380, EC 4.1.1.68). Catalysed by 5-oxopent-3-ene-1,2,5-tricarboxylate decarboxylase / 2-hydroxyhepta-2,4-diene-1,7-dioate isomerase: hpaG_1 (PM1528), hpaG_2 (PM1529).
5. 2-Hydroxyhepta-2,4-dienedioate => 2-Oxohept-3-enedioate. 2-Oxohept-3-enedioate <=> 2-Hydroxyhepta-2,4-dienedioate (R04134, EC 5.3.3.-). Catalysed by 5-oxopent-3-ene-1,2,5-tricarboxylate decarboxylase / 2-hydroxyhepta-2,4-diene-1,7-dioate isomerase: hpaG_1, hpaG_2.

Further reactions
* Acetaldehyde => Acetyl-CoA. Acetaldehyde + CoA + NAD+ <=> Acetyl-CoA + NADH + H+ (R00228, EC 1.2.1.10). Catalysed by acetaldehyde dehydrogenase / alcohol dehydrogenase: adh2 (PM1453).
* Phenol => 4-Hydroxybenzoate. 4-Hydroxybenzoate <=> Phenol + CO2 (R01238, EC 4.1.1.61). Catalysed by flavin prenyltransferase: ubiX (PM0700).
* epsilon-Caprolactone => 6-Hydroxyhexanoic acid. epsilon-Caprolactone + H2O <=> 6-Hydroxyhexanoic acid (R03751, EC 3.1.1.17). Catalysed by gluconolactonase: PM1248.
* 4-Hydroxyphenylacetate => 3,4-Dihydroxyphenylacetate. 4-Hydroxyphenylacetate + Oxygen + NADH + H+ <=> 3,4-Dihydroxyphenylacetate + NAD+ + H2O (R02698, EC 1.14.14.9). Catalysed by 4-hydroxyphenylacetate 3-monooxygenase: PM1523; flavin reductase (NADH): PM1522.
* 1-Hydroxymethylnaphthalene => 1-Naphthaldehyde. 1-Hydroxymethylnaphthalene + NAD+ <=> 1-Naphthaldehyde + NADH + H+ (R06917, EC 1.1.1.1). Catalysed by acetaldehyde dehydrogenase / alcohol dehydrogenase: adh2.
* (2-Naphthyl)methanol => 2-Naphthaldehyde. (2-Naphthyl)methanol + NAD+ <=> 2-Naphthaldehyde + NADH + H+ (R06927, EC 1.1.1.1). Catalysed by acetaldehyde dehydrogenase / alcohol dehydrogenase: adh2.

Modules complete in this genome
* Homoprotocatechuate degradation, homoprotocatechuate => 2-oxohept-3-enedioate (M00533)
